One subsystem of Path2Models BMID000000142450, a genome-scale metabolic model of Lactococcus garvieae (strain Lg2): 3 reactions and 3 genes.
The model assigns no subsystems; reactions are grouped by the KEGG pathway of their KEGG reaction, so a group may be only a fragment of its pathway. Arrows are two-way because the pipeline did not curate directions.

- H(+) + UDP-N-acetylmuramoyl-L-alanyl-D-glutamyl-6-carboxy-L-lysyl-D-alanyl-D-alanine + ADP + phosphate ⇌ UDP-N-acetylmuramoyl-L-alanyl-D-gamma-glutamyl-meso-2,6-diaminoheptanedioate(4-) + ATP + D-alanyl-D-alanine in the intracellular. UDP-N-acetylmuramoyl-L-alanyl-D-glutamyl-meso-2,6-diaminoheptanedioate:D-alanyl-D-alanine ligase(ADP-forming) (EC 6.3.2.10, 6.3.2.15), encoded by LCGL_0215.
- H(+) + UDP-N-acetylmuramoyl-L-alanyl-D-gamma-glutamyl-meso-2,6-diaminoheptanedioate(4-) + ADP + phosphate ⇌ ATP + meso-2,6-diaminopimelic acid dizwitterion + UDP-N-acetylmuramoyl-L-alanyl-D-glutamate(4-) in the intracellular. UDP-N-acetylmuramoyl-L-alanyl-D-glutamate:(L)-meso-2,6-diaminoheptanedioate gamma-ligase (ADP-forming) (EC 6.3.2.13), encoded by LCGL_0839.
- succinate(2-) + (2S,6S)-2,6-diaminopimelic acid dizwitterion ⇌ N-(3-carboxylatopropionyl)-LL-2,6-diaminopimelate(2-) + H2O in the intracellular. N-Succinyl-LL-2,6-diaminoheptanedioate amidohydrolase (EC 3.5.1.18), encoded by LCGL_0863.

Subsystem: Lysine biosynthesis